Reactions with no subsystem in Komagataella phaffii GS115 (part 23 of 129)
Subsystem of modelPP_PHO (edkerk/pcSecYeastSpecies), a genome-scale metabolic model of Komagataella phaffii GS115. It holds 18092 reactions and 849 genes.

3832. r_PAS_chr1-1_0009_subunit_degradation
   1894 H2O + 1894 ATP + PAS_chr1-1_0009_subunit => 1894 H+ + 1894 Phosphate + 49 L-Glutamine + 88 L-Glutamate + 1894 ADP + 26 L-Methionine + 167 L-Serine + 86 L-Alanine + 76 L-Aspartate + 81 Glycine + 77 L-Asparagine + 71 L-Arginine + 12 L-Tryptophan + 60 L-Phenylalanine + 84 L-Lysine + 58 L-Tyrosine + 75 L-Threonine + 9 L-Cysteine + 142 L-Leucine + 33 L-Histidine + 105 L-Valine + 64 L-Proline + 95 L-Isoleucine  (cytoplasm)

3833. PAS chr1-1 0009 M8 GLNG Golgi N linked glycosylation I sec Och1p complex (PAS_chr1-1_0009_GLNG_Golgi_N_linked_glycosylation_I_sec_Och1p_complex)
   2 GDP-D-mannose + PAS_chr1-1_0009_M8 => 2 GDP + PAS_chr1-1_0009_M8_GNG_G1  (Golgi)

3834. PAS chr1-1 0009 M8 GLNG Golgi N linked glycosylation II sec MPOLI complex (PAS_chr1-1_0009_GLNG_Golgi_N_linked_glycosylation_II_sec_MPOLI_complex)
   3.6 GDP-D-mannose + PAS_chr1-1_0009_M8_GNG_G1 => 3.6 GDP + PAS_chr1-1_0009_M8_GNG_G2  (Golgi)

3835. PAS chr1-1 0009 M8 GLNG Golgi N linked glycosylation III sec MPoLII complex (PAS_chr1-1_0009_GLNG_Golgi_N_linked_glycosylation_III_sec_MPoLII_complex)
   12 GDP-D-mannose + PAS_chr1-1_0009_M8_GNG_G2 => 12 GDP + PAS_chr1-1_0009_M8_GNG_G3  (Golgi)

3836. PAS chr1-1 0009 M8 GLNG Golgi N linked glycosylation II sec Mnn2pA complex (PAS_chr1-1_0009_GLNG_Golgi_N_linked_glycosylation_II_sec_Mnn2pA_complex)
   0.4 GDP-D-mannose + PAS_chr1-1_0009_M8_GNG_G3 => 0.4 GDP + PAS_chr1-1_0009_M8_GNG_G4  (Golgi)

3837. PAS_chr1-1_0009_M8_GNG_G4 Mature (PAS_chr1-1_0009_Mature)
   PAS_chr1-1_0009_M8_GNG_G4 => PAS_chr1-1_0009_M8_GNG_G4_mature  (Golgi)

3838. PAS chr1-1 0009 M8 GLNG Golgi N linked glycosylation II sec Mnn2pB complex (PAS_chr1-1_0009_GLNG_Golgi_N_linked_glycosylation_II_sec_Mnn2pB_complex)
   0.4 GDP-D-mannose + PAS_chr1-1_0009_M8_GNG_G3 => 0.4 GDP + PAS_chr1-1_0009_M8_GNG_G4  (Golgi)

3839. PAS chr1-1 0009 M8 GLNG Golgi N linked glycosylation II sec Mnn2pC complex (PAS_chr1-1_0009_GLNG_Golgi_N_linked_glycosylation_II_sec_Mnn2pC_complex)
   0.4 GDP-D-mannose + PAS_chr1-1_0009_M8_GNG_G3 => 0.4 GDP + PAS_chr1-1_0009_M8_GNG_G4  (Golgi)

3840. PAS chr1-1 0013 ERAD misfold sec Kar2p complex (PAS_chr1-1_0013_misfold_ERAD_sec_Kar2p_complex)
   14 ATP + 14 H2O + PAS_chr1-1_0013 => 14 ADP + 14 Phosphate + 14 H+ + PAS_chr1-1_0013_misf  (endoplasmic reticulum)

3841. PAS_chr1-1_0013_ERAD2B
   PAS_chr1-1_0013_misf => PAS_chr1-1_0013_misf_G1  (endoplasmic reticulum)

3842. PAS_chr1-1_0013_ER no real function3 (PAS_chr1-1_0013_ERAD3B)
   PAS_chr1-1_0013_misf_G1 => PAS_chr1-1_0013_misf_G2  (endoplasmic reticulum)

3843. PAS_chr1-1_0013_ER no real function4 (PAS_chr1-1_0013_ERAD4B)
   PAS_chr1-1_0013_misf_G2 => PAS_chr1-1_0013_misf_G3  (endoplasmic reticulum)

3844. PAS chr1-1 0013 GPImisfoldII (PAS_chr1-1_0013_ERAD5B)
   PAS_chr1-1_0013_misf_G3 => PAS_chr1-1_0013_misf_G4  (endoplasmic reticulum)

3845. PAS chr1-1 0013 sec Ubc6p Ubc7p Hrd1p Hrd3p Der1p complex (PAS_chr1-1_0013_ERADM_sec_Ubc6p_Ubc7p_Hrd1p_Hrd3p_Der1p_complex)
   PAS_chr1-1_0013_misf_G4 => PAS_chr1-1_0013_misf_G5  (endoplasmic reticulum)

3846. PAS_chr1-1_0013_ERADM2_sec_Ubc6p_Ubc7p_Doa10p_complex
   PAS_chr1-1_0013_misf_G4 => PAS_chr1-1_0013_misf_G5  (endoplasmic reticulum)

3847. PAS_chr1-1_0013_cycle_accumulation
   PAS_chr1-1_0013_misf => PAS_chr1-1_0013_misf2  (endoplasmic reticulum)

3848. PAS chr1-1 0013 cycle accumulation sec acc kar2p complex (PAS_chr1-1_0013_cycle_accumulation_sec_acc_Kar2p_complex)
   140 ATP + 140 H2O + PAS_chr1-1_0013_misf2 => 140 ADP + 140 Phosphate + 140 H+ + PAS_chr1-1_0013_misfolding_acc  (endoplasmic reticulum)

3849. PAS chr1-1 0013 ERAD sec Dsk2p Rad23p Uba1p complex (PAS_chr1-1_0013_ERAD7C_sec_Dsk2p_Rad23p_Uba1p_complex)
   PAS_chr1-1_0013_misf_G6 => PAS_chr1-1_0013_misfolding  (cytoplasm)

3850. PAS_chr1-1_0013_degradation_misfolding_c
   PAS_chr1-1_0013_misfolding => PAS_chr1-1_0013_subunit  (cytoplasm)

3851. r_PAS_chr1-1_0013_subunit_degradation
   677 H2O + 677 ATP + PAS_chr1-1_0013_subunit => 677 H+ + 677 Phosphate + 22 L-Glutamine + 21 L-Glutamate + 677 ADP + 11 L-Methionine + 34 L-Serine + 17 L-Alanine + 26 L-Aspartate + 33 Glycine + 25 L-Asparagine + 22 L-Arginine + 15 L-Tryptophan + 34 L-Phenylalanine + 32 L-Lysine + 24 L-Tyrosine + 22 L-Threonine + 6 L-Cysteine + 55 L-Leucine + 27 L-Histidine + 33 L-Valine + 20 L-Proline + 43 L-Isoleucine  (cytoplasm)

3852. PAS_chr1-1_0013_COPII_TransM_ERGL1B_sec_Sec12p_Sar1p_Sec23p_Sec24p_Bet1p_Bos1p_complex Pre budding complex forming for soluble proteins (PAS_chr1-1_0013_COPII_TransM_ERGL1B_sec_Sec12p_Sar1p_Sec23p_Sec24p_Bet1p_Bos1p_complex)
   H2O + GTP + PAS_chr1-1_0013 => Phosphate + H+ + GDP + PAS_chr1-1_0013_COP_coated  (endoplasmic reticulum)

3853. PAS_chr1-1_0013_COPII_TransM_ERGL1B_sec_Sec12p_Sar1p_Shl23p_Lst1p_Bet1p_Bos1p_complex Pre budding complex forming for soluble proteins (PAS_chr1-1_0013_COPII_TransM_ERGL1B_sec_Sec12p_Sar1p_Shl23p_Lst1p_Bet1p_Bos1p_complex)
   H2O + GTP + PAS_chr1-1_0013 => Phosphate + H+ + GDP + PAS_chr1-1_0013_COP_coated  (endoplasmic reticulum)

3854. PAS_chr1-1_0013 Mature (PAS_chr1-1_0013_Mature)
   PAS_chr1-1_0013 => PAS_chr1-1_0013_mature  (Golgi)

3855. PAS chr1-1 0028 ERAD misfold sec Kar2p complex (PAS_chr1-1_0028_misfold_ERAD_sec_Kar2p_complex)
   13 ATP + 13 H2O + PAS_chr1-1_0028 => 13 ADP + 13 Phosphate + 13 H+ + PAS_chr1-1_0028_misf  (endoplasmic reticulum)

3856. PAS_chr1-1_0028_ERAD2B
   PAS_chr1-1_0028_misf => PAS_chr1-1_0028_misf_G1  (endoplasmic reticulum)

3857. PAS_chr1-1_0028_ER no real function3 (PAS_chr1-1_0028_ERAD3B)
   PAS_chr1-1_0028_misf_G1 => PAS_chr1-1_0028_misf_G2  (endoplasmic reticulum)

3858. PAS_chr1-1_0028_ER no real function4 (PAS_chr1-1_0028_ERAD4B)
   PAS_chr1-1_0028_misf_G2 => PAS_chr1-1_0028_misf_G3  (endoplasmic reticulum)

3859. PAS chr1-1 0028 GPImisfoldII (PAS_chr1-1_0028_ERAD5B)
   PAS_chr1-1_0028_misf_G3 => PAS_chr1-1_0028_misf_G4  (endoplasmic reticulum)

3860. PAS_chr1-1_0028_Survaliancecplx formation of misfoled protein_Yos9p_Hrd3p_Hrd1p_Usa1p_Der1p (PAS_chr1-1_0028_ERADL_sec_Ubc6p_Ubc7p_Yos9p_Hrd1p_Hrd3p_Der1p_Usa1p_complex)
   PAS_chr1-1_0028_misf_G4 => PAS_chr1-1_0028_misf_G5  (endoplasmic reticulum)

3861. PAS_chr1-1_0028_cycle_accumulation
   PAS_chr1-1_0028_misf => PAS_chr1-1_0028_misf2  (endoplasmic reticulum)

3862. PAS chr1-1 0028 cycle accumulation sec acc kar2p complex (PAS_chr1-1_0028_cycle_accumulation_sec_acc_Kar2p_complex)
   130 ATP + 130 H2O + PAS_chr1-1_0028_misf2 => 130 ADP + 130 Phosphate + 130 H+ + PAS_chr1-1_0028_misfolding_acc  (endoplasmic reticulum)

3863. PAS chr1-1 0028 ERAD sec Dsk2p Rad23p Uba1p complex (PAS_chr1-1_0028_ERAD7C_sec_Dsk2p_Rad23p_Uba1p_complex)
   PAS_chr1-1_0028_misf_G6 => PAS_chr1-1_0028_misfolding  (cytoplasm)

3864. PAS_chr1-1_0028_degradation_misfolding_c
   PAS_chr1-1_0028_misfolding => PAS_chr1-1_0028_subunit  (cytoplasm)

3865. r_PAS_chr1-1_0028_subunit_degradation
   661 H2O + 661 ATP + PAS_chr1-1_0028_subunit => 661 H+ + 661 Phosphate + 23 L-Glutamine + 18 L-Glutamate + 661 ADP + 15 L-Methionine + 24 L-Serine + 37 L-Alanine + 21 L-Aspartate + 51 Glycine + 20 L-Asparagine + 20 L-Arginine + 9 L-Tryptophan + 45 L-Phenylalanine + 17 L-Lysine + 13 L-Tyrosine + 35 L-Threonine + 14 L-Cysteine + 51 L-Leucine + 3 L-Histidine + 36 L-Valine + 16 L-Proline + 42 L-Isoleucine  (cytoplasm)

3866. PAS_chr1-1_0028_COPII_TransM_ERGL1B_sec_Sec12p_Sar1p_Sec23p_Sec24p_Bet1p_Bos1p_complex Pre budding complex forming for soluble proteins (PAS_chr1-1_0028_COPII_TransM_ERGL1B_sec_Sec12p_Sar1p_Sec23p_Sec24p_Bet1p_Bos1p_complex)
   H2O + GTP + PAS_chr1-1_0028 => Phosphate + H+ + GDP + PAS_chr1-1_0028_COP_coated  (endoplasmic reticulum)

3867. PAS_chr1-1_0028_COPII_TransM_ERGL1B_sec_Sec12p_Sar1p_Shl23p_Lst1p_Bet1p_Bos1p_complex Pre budding complex forming for soluble proteins (PAS_chr1-1_0028_COPII_TransM_ERGL1B_sec_Sec12p_Sar1p_Shl23p_Lst1p_Bet1p_Bos1p_complex)
   H2O + GTP + PAS_chr1-1_0028 => Phosphate + H+ + GDP + PAS_chr1-1_0028_COP_coated  (endoplasmic reticulum)

3868. PAS_chr1-1_0028 Mature (PAS_chr1-1_0028_Mature)
   PAS_chr1-1_0028 => PAS_chr1-1_0028_mature  (Golgi)

3869. PAS_chr1-1_0030_degradation_misfolding_c
   PAS_chr1-1_0030_misfolding => PAS_chr1-1_0030_subunit  (cytoplasm)

3870. r_PAS_chr1-1_0030_subunit_degradation
   759 H2O + 759 ATP + PAS_chr1-1_0030_subunit => 759 H+ + 759 Phosphate + 12 L-Glutamine + 28 L-Glutamate + 759 ADP + 14 L-Methionine + 48 L-Serine + 55 L-Alanine + 16 L-Aspartate + 52 Glycine + 22 L-Asparagine + 18 L-Arginine + 15 L-Tryptophan + 36 L-Phenylalanine + 30 L-Lysine + 19 L-Tyrosine + 23 L-Threonine + 9 L-Cysteine + 61 L-Leucine + 4 L-Histidine + 50 L-Valine + 22 L-Proline + 51 L-Isoleucine  (cytoplasm)

3871. PAS chr1-1 0030 M8 GLNG Golgi N linked glycosylation I sec Och1p complex (PAS_chr1-1_0030_GLNG_Golgi_N_linked_glycosylation_I_sec_Och1p_complex)
   GDP-D-mannose + PAS_chr1-1_0030_M8 => GDP + PAS_chr1-1_0030_M8_GNG_G1  (Golgi)

3872. PAS chr1-1 0030 M8 GLNG Golgi N linked glycosylation II sec MPOLI complex (PAS_chr1-1_0030_GLNG_Golgi_N_linked_glycosylation_II_sec_MPOLI_complex)
   1.8 GDP-D-mannose + PAS_chr1-1_0030_M8_GNG_G1 => 1.8 GDP + PAS_chr1-1_0030_M8_GNG_G2  (Golgi)

3873. PAS chr1-1 0030 M8 GLNG Golgi N linked glycosylation III sec MPoLII complex (PAS_chr1-1_0030_GLNG_Golgi_N_linked_glycosylation_III_sec_MPoLII_complex)
   6 GDP-D-mannose + PAS_chr1-1_0030_M8_GNG_G2 => 6 GDP + PAS_chr1-1_0030_M8_GNG_G3  (Golgi)

3874. PAS chr1-1 0030 M8 GLNG Golgi N linked glycosylation II sec Mnn2pA complex (PAS_chr1-1_0030_GLNG_Golgi_N_linked_glycosylation_II_sec_Mnn2pA_complex)
   0.2 GDP-D-mannose + PAS_chr1-1_0030_M8_GNG_G3 => 0.2 GDP + PAS_chr1-1_0030_M8_GNG_G4  (Golgi)

3875. PAS_chr1-1_0030_M8_GNG_G4 Mature (PAS_chr1-1_0030_Mature)
   PAS_chr1-1_0030_M8_GNG_G4 => PAS_chr1-1_0030_M8_GNG_G4_mature  (Golgi)

3876. PAS chr1-1 0030 M8 GLNG Golgi N linked glycosylation II sec Mnn2pB complex (PAS_chr1-1_0030_GLNG_Golgi_N_linked_glycosylation_II_sec_Mnn2pB_complex)
   0.2 GDP-D-mannose + PAS_chr1-1_0030_M8_GNG_G3 => 0.2 GDP + PAS_chr1-1_0030_M8_GNG_G4  (Golgi)

3877. PAS chr1-1 0030 M8 GLNG Golgi N linked glycosylation II sec Mnn2pC complex (PAS_chr1-1_0030_GLNG_Golgi_N_linked_glycosylation_II_sec_Mnn2pC_complex)
   0.2 GDP-D-mannose + PAS_chr1-1_0030_M8_GNG_G3 => 0.2 GDP + PAS_chr1-1_0030_M8_GNG_G4  (Golgi)

3878. PAS_chr1-1_0044_degradation_misfolding_c
   PAS_chr1-1_0044_misfolding => PAS_chr1-1_0044_subunit  (cytoplasm)

3879. r_PAS_chr1-1_0044_subunit_degradation
   405 H2O + 405 ATP + PAS_chr1-1_0044_subunit => 405 H+ + 405 Phosphate + 13 L-Glutamine + 18 L-Glutamate + 405 ADP + 7 L-Methionine + 24 L-Serine + 13 L-Alanine + 22 L-Aspartate + 13 Glycine + 17 L-Asparagine + 14 L-Arginine + 5 L-Tryptophan + 19 L-Phenylalanine + 18 L-Lysine + 10 L-Tyrosine + 18 L-Threonine + 3 L-Cysteine + 38 L-Leucine + 11 L-Histidine + 19 L-Valine + 9 L-Proline + 22 L-Isoleucine  (cytoplasm)

3880. PAS chr1-1 0044 OG M1 M8 GLNG Golgi N linked glycosylation I sec Och1p complex (PAS_chr1-1_0044_GLNG_Golgi_N_linked_glycosylation_I_sec_Och1p_complex)
   GDP-D-mannose + PAS_chr1-1_0044_OG_M1_M8 => GDP + PAS_chr1-1_0044_OG_M1_M8_GNG_G1  (Golgi)

3881. PAS chr1-1 0044 OG M1 M8 GLNG Golgi N linked glycosylation II sec MPOLI complex (PAS_chr1-1_0044_GLNG_Golgi_N_linked_glycosylation_II_sec_MPOLI_complex)
   1.8 GDP-D-mannose + PAS_chr1-1_0044_OG_M1_M8_GNG_G1 => 1.8 GDP + PAS_chr1-1_0044_OG_M1_M8_GNG_G2  (Golgi)

3882. PAS chr1-1 0044 OG M1 M8 GLNG Golgi N linked glycosylation III sec MPoLII complex (PAS_chr1-1_0044_GLNG_Golgi_N_linked_glycosylation_III_sec_MPoLII_complex)
   6 GDP-D-mannose + PAS_chr1-1_0044_OG_M1_M8_GNG_G2 => 6 GDP + PAS_chr1-1_0044_OG_M1_M8_GNG_G3  (Golgi)

3883. PAS chr1-1 0044 OG M1 M8 GLNG Golgi N linked glycosylation II sec Mnn2pA complex (PAS_chr1-1_0044_GLNG_Golgi_N_linked_glycosylation_II_sec_Mnn2pA_complex)
   0.2 GDP-D-mannose + PAS_chr1-1_0044_OG_M1_M8_GNG_G3 => 0.2 GDP + PAS_chr1-1_0044_OG_M1_M8_GNG_G4  (Golgi)

3884. PAS chr1-1 0044 OG M1 M8 GNG G4 GLOG Golgi O linked manosylation I sec KTR complex (PAS_chr1-1_0044_GLOG_Golgi_O_linked_manosylation_I_sec_KTR_complex)
   2 GDP-D-mannose + PAS_chr1-1_0044_OG_M1_M8_GNG_G4 => 2 GDP + PAS_chr1-1_0044_OG_M1_M8_GNG_G4_GOG_G1  (Golgi)

3885. PAS_chr1-1_0044_OG_M1_M8_GNG_G4_GOG_G1 Mature (PAS_chr1-1_0044_Mature)
   PAS_chr1-1_0044_OG_M1_M8_GNG_G4_GOG_G1 => PAS_chr1-1_0044_OG_M1_M8_GNG_G4_GOG_G1_mature  (Golgi)

3886. PAS chr1-1 0044 OG M1 M8 GLNG Golgi N linked glycosylation II sec Mnn2pB complex (PAS_chr1-1_0044_GLNG_Golgi_N_linked_glycosylation_II_sec_Mnn2pB_complex)
   0.2 GDP-D-mannose + PAS_chr1-1_0044_OG_M1_M8_GNG_G3 => 0.2 GDP + PAS_chr1-1_0044_OG_M1_M8_GNG_G4  (Golgi)

3887. PAS chr1-1 0044 OG M1 M8 GLNG Golgi N linked glycosylation II sec Mnn2pC complex (PAS_chr1-1_0044_GLNG_Golgi_N_linked_glycosylation_II_sec_Mnn2pC_complex)
   0.2 GDP-D-mannose + PAS_chr1-1_0044_OG_M1_M8_GNG_G3 => 0.2 GDP + PAS_chr1-1_0044_OG_M1_M8_GNG_G4  (Golgi)

3888. PAS_chr1-1_0047 folding into m (PAS_chr1-1_0047_folding_m)
   PAS_chr1-1_0047_peptide => PAS_chr1-1_0047_folding  (mitochondrion)

3889. PAS_chr1-1_0047 Misfolding (PAS_chr1-1_0047_misfold_m)
   PAS_chr1-1_0047_folding => PAS_chr1-1_0047_misfolding  (mitochondrion)

3890. PAS_chr1-1_0047 Misfolding (PAS_chr1-1_0047_degradation_misfolding_m)
   PAS_chr1-1_0047_misfolding => PAS_chr1-1_0047_subunit  (mitochondrion)

3891. PAS_chr1-1_0050 folding into m (PAS_chr1-1_0050_folding_m)
   PAS_chr1-1_0050_peptide => PAS_chr1-1_0050_folding  (mitochondrion)

3892. PAS_chr1-1_0050 Misfolding (PAS_chr1-1_0050_misfold_m)
   PAS_chr1-1_0050_folding => PAS_chr1-1_0050_misfolding  (mitochondrion)

3893. PAS_chr1-1_0050 Misfolding (PAS_chr1-1_0050_degradation_misfolding_m)
   PAS_chr1-1_0050_misfolding => PAS_chr1-1_0050_subunit  (mitochondrion)

3894. PAS chr1-1 0063 ERAD misfold sec Kar2p complex (PAS_chr1-1_0063_misfold_ERAD_sec_Kar2p_complex)
   17 ATP + 17 H2O + PAS_chr1-1_0063 => 17 ADP + 17 Phosphate + 17 H+ + PAS_chr1-1_0063_misf  (endoplasmic reticulum)

3895. PAS_chr1-1_0063_ERAD2B
   PAS_chr1-1_0063_misf => PAS_chr1-1_0063_misf_G1  (endoplasmic reticulum)

3896. PAS_chr1-1_0063_ER no real function3 (PAS_chr1-1_0063_ERAD3B)
   PAS_chr1-1_0063_misf_G1 => PAS_chr1-1_0063_misf_G2  (endoplasmic reticulum)

3897. PAS_chr1-1_0063_ER no real function4 (PAS_chr1-1_0063_ERAD4B)
   PAS_chr1-1_0063_misf_G2 => PAS_chr1-1_0063_misf_G3  (endoplasmic reticulum)

3898. PAS chr1-1 0063 GPImisfoldII (PAS_chr1-1_0063_ERAD5B)
   PAS_chr1-1_0063_misf_G3 => PAS_chr1-1_0063_misf_G4  (endoplasmic reticulum)

3899. PAS chr1-1 0063 sec Ubc6p Ubc7p Hrd1p Hrd3p Der1p complex (PAS_chr1-1_0063_ERADM_sec_Ubc6p_Ubc7p_Hrd1p_Hrd3p_Der1p_complex)
   PAS_chr1-1_0063_misf_G4 => PAS_chr1-1_0063_misf_G5  (endoplasmic reticulum)

3900. PAS_chr1-1_0063_ERADM2_sec_Ubc6p_Ubc7p_Doa10p_complex
   PAS_chr1-1_0063_misf_G4 => PAS_chr1-1_0063_misf_G5  (endoplasmic reticulum)

3901. PAS_chr1-1_0063_cycle_accumulation
   PAS_chr1-1_0063_misf => PAS_chr1-1_0063_misf2  (endoplasmic reticulum)

3902. PAS chr1-1 0063 cycle accumulation sec acc kar2p complex (PAS_chr1-1_0063_cycle_accumulation_sec_acc_Kar2p_complex)
   170 ATP + 170 H2O + PAS_chr1-1_0063_misf2 => 170 ADP + 170 Phosphate + 170 H+ + PAS_chr1-1_0063_misfolding_acc  (endoplasmic reticulum)

3903. PAS chr1-1 0063 ERAD sec Dsk2p Rad23p Uba1p complex (PAS_chr1-1_0063_ERAD7C_sec_Dsk2p_Rad23p_Uba1p_complex)
   PAS_chr1-1_0063_misf_G6 => PAS_chr1-1_0063_misfolding  (cytoplasm)

3904. PAS_chr1-1_0063_degradation_misfolding_c
   PAS_chr1-1_0063_misfolding => PAS_chr1-1_0063_subunit  (cytoplasm)

3905. r_PAS_chr1-1_0063_subunit_degradation
   859 H2O + 859 ATP + PAS_chr1-1_0063_subunit => 859 H+ + 859 Phosphate + 28 L-Glutamine + 42 L-Glutamate + 859 ADP + 16 L-Methionine + 65 L-Serine + 26 L-Alanine + 44 L-Aspartate + 37 Glycine + 46 L-Asparagine + 22 L-Arginine + 10 L-Tryptophan + 41 L-Phenylalanine + 44 L-Lysine + 29 L-Tyrosine + 25 L-Threonine + 8 L-Cysteine + 64 L-Leucine + 19 L-Histidine + 35 L-Valine + 25 L-Proline + 36 L-Isoleucine  (cytoplasm)

3906. PAS_chr1-1_0063_COPII_TransM_ERGL1B_sec_Sec12p_Sar1p_Sec23p_Sec24p_Bet1p_Bos1p_complex Pre budding complex forming for soluble proteins (PAS_chr1-1_0063_COPII_TransM_ERGL1B_sec_Sec12p_Sar1p_Sec23p_Sec24p_Bet1p_Bos1p_complex)
   H2O + GTP + PAS_chr1-1_0063 => Phosphate + H+ + GDP + PAS_chr1-1_0063_COP_coated  (endoplasmic reticulum)

3907. PAS_chr1-1_0063_COPII_TransM_ERGL1B_sec_Sec12p_Sar1p_Shl23p_Lst1p_Bet1p_Bos1p_complex Pre budding complex forming for soluble proteins (PAS_chr1-1_0063_COPII_TransM_ERGL1B_sec_Sec12p_Sar1p_Shl23p_Lst1p_Bet1p_Bos1p_complex)
   H2O + GTP + PAS_chr1-1_0063 => Phosphate + H+ + GDP + PAS_chr1-1_0063_COP_coated  (endoplasmic reticulum)

3908. PAS_chr1-1_0063 Mature (PAS_chr1-1_0063_Mature)
   PAS_chr1-1_0063 => PAS_chr1-1_0063_mature  (Golgi)

3909. PAS_chr1-1_0069_degradation_misfolding_c
   PAS_chr1-1_0069_misfolding => PAS_chr1-1_0069_subunit  (cytoplasm)

3910. r_PAS_chr1-1_0069_subunit_degradation
   712 H2O + 712 ATP + PAS_chr1-1_0069_subunit => 712 H+ + 712 Phosphate + 13 L-Glutamine + 16 L-Glutamate + 712 ADP + 22 L-Methionine + 32 L-Serine + 27 L-Alanine + 21 L-Aspartate + 27 Glycine + 35 L-Asparagine + 29 L-Arginine + 19 L-Tryptophan + 48 L-Phenylalanine + 24 L-Lysine + 25 L-Tyrosine + 28 L-Threonine + 10 L-Cysteine + 64 L-Leucine + 12 L-Histidine + 34 L-Valine + 21 L-Proline + 42 L-Isoleucine  (cytoplasm)

3911. PAS chr1-1 0069 OG M1 M8 GLNG Golgi N linked glycosylation I sec Och1p complex (PAS_chr1-1_0069_GLNG_Golgi_N_linked_glycosylation_I_sec_Och1p_complex)
   GDP-D-mannose + PAS_chr1-1_0069_OG_M1_M8 => GDP + PAS_chr1-1_0069_OG_M1_M8_GNG_G1  (Golgi)

3912. PAS chr1-1 0069 OG M1 M8 GLNG Golgi N linked glycosylation II sec MPOLI complex (PAS_chr1-1_0069_GLNG_Golgi_N_linked_glycosylation_II_sec_MPOLI_complex)
   1.8 GDP-D-mannose + PAS_chr1-1_0069_OG_M1_M8_GNG_G1 => 1.8 GDP + PAS_chr1-1_0069_OG_M1_M8_GNG_G2  (Golgi)

3913. PAS chr1-1 0069 OG M1 M8 GLNG Golgi N linked glycosylation III sec MPoLII complex (PAS_chr1-1_0069_GLNG_Golgi_N_linked_glycosylation_III_sec_MPoLII_complex)
   6 GDP-D-mannose + PAS_chr1-1_0069_OG_M1_M8_GNG_G2 => 6 GDP + PAS_chr1-1_0069_OG_M1_M8_GNG_G3  (Golgi)

3914. PAS chr1-1 0069 OG M1 M8 GLNG Golgi N linked glycosylation II sec Mnn2pA complex (PAS_chr1-1_0069_GLNG_Golgi_N_linked_glycosylation_II_sec_Mnn2pA_complex)
   0.2 GDP-D-mannose + PAS_chr1-1_0069_OG_M1_M8_GNG_G3 => 0.2 GDP + PAS_chr1-1_0069_OG_M1_M8_GNG_G4  (Golgi)

3915. PAS chr1-1 0069 OG M1 M8 GNG G4 GLOG Golgi O linked manosylation I sec KTR complex (PAS_chr1-1_0069_GLOG_Golgi_O_linked_manosylation_I_sec_KTR_complex)
   2 GDP-D-mannose + PAS_chr1-1_0069_OG_M1_M8_GNG_G4 => 2 GDP + PAS_chr1-1_0069_OG_M1_M8_GNG_G4_GOG_G1  (Golgi)

3916. PAS_chr1-1_0069_OG_M1_M8_GNG_G4_GOG_G1 Mature (PAS_chr1-1_0069_Mature)
   PAS_chr1-1_0069_OG_M1_M8_GNG_G4_GOG_G1 => PAS_chr1-1_0069_OG_M1_M8_GNG_G4_GOG_G1_mature  (Golgi)

3917. PAS chr1-1 0069 OG M1 M8 GLNG Golgi N linked glycosylation II sec Mnn2pB complex (PAS_chr1-1_0069_GLNG_Golgi_N_linked_glycosylation_II_sec_Mnn2pB_complex)
   0.2 GDP-D-mannose + PAS_chr1-1_0069_OG_M1_M8_GNG_G3 => 0.2 GDP + PAS_chr1-1_0069_OG_M1_M8_GNG_G4  (Golgi)

3918. PAS chr1-1 0069 OG M1 M8 GLNG Golgi N linked glycosylation II sec Mnn2pC complex (PAS_chr1-1_0069_GLNG_Golgi_N_linked_glycosylation_II_sec_Mnn2pC_complex)
   0.2 GDP-D-mannose + PAS_chr1-1_0069_OG_M1_M8_GNG_G3 => 0.2 GDP + PAS_chr1-1_0069_OG_M1_M8_GNG_G4  (Golgi)

3919. PAS chr1-1 0081 ERAD misfold sec Kar2p complex (PAS_chr1-1_0081_misfold_ERAD_sec_Kar2p_complex)
   8 ATP + 8 H2O + PAS_chr1-1_0081 => 8 ADP + 8 Phosphate + 8 H+ + PAS_chr1-1_0081_misf  (endoplasmic reticulum)

3920. PAS_chr1-1_0081_ERAD2B
   PAS_chr1-1_0081_misf => PAS_chr1-1_0081_misf_G1  (endoplasmic reticulum)

3921. PAS_chr1-1_0081_ER no real function3 (PAS_chr1-1_0081_ERAD3B)
   PAS_chr1-1_0081_misf_G1 => PAS_chr1-1_0081_misf_G2  (endoplasmic reticulum)

3922. PAS_chr1-1_0081_ER no real function4 (PAS_chr1-1_0081_ERAD4B)
   PAS_chr1-1_0081_misf_G2 => PAS_chr1-1_0081_misf_G3  (endoplasmic reticulum)

3923. PAS chr1-1 0081 GPImisfoldII (PAS_chr1-1_0081_ERAD5B)
   PAS_chr1-1_0081_misf_G3 => PAS_chr1-1_0081_misf_G4  (endoplasmic reticulum)

3924. PAS_chr1-1_0081_Survaliancecplx formation of misfoled protein_Yos9p_Hrd3p_Hrd1p_Usa1p_Der1p (PAS_chr1-1_0081_ERADL_sec_Ubc6p_Ubc7p_Yos9p_Hrd1p_Hrd3p_Der1p_Usa1p_complex)
   PAS_chr1-1_0081_misf_G4 => PAS_chr1-1_0081_misf_G5  (endoplasmic reticulum)

3925. PAS_chr1-1_0081_cycle_accumulation
   PAS_chr1-1_0081_misf => PAS_chr1-1_0081_misf2  (endoplasmic reticulum)

3926. PAS chr1-1 0081 cycle accumulation sec acc kar2p complex (PAS_chr1-1_0081_cycle_accumulation_sec_acc_Kar2p_complex)
   80 ATP + 80 H2O + PAS_chr1-1_0081_misf2 => 80 ADP + 80 Phosphate + 80 H+ + PAS_chr1-1_0081_misfolding_acc  (endoplasmic reticulum)

3927. PAS chr1-1 0081 ERAD sec Dsk2p Rad23p Uba1p complex (PAS_chr1-1_0081_ERAD7C_sec_Dsk2p_Rad23p_Uba1p_complex)
   PAS_chr1-1_0081_misf_G6 => PAS_chr1-1_0081_misfolding  (cytoplasm)

3928. PAS_chr1-1_0081_degradation_misfolding_c
   PAS_chr1-1_0081_misfolding => PAS_chr1-1_0081_subunit  (cytoplasm)

3929. r_PAS_chr1-1_0081_subunit_degradation
   390 H2O + 390 ATP + PAS_chr1-1_0081_subunit => 390 H+ + 390 Phosphate + 17 L-Glutamine + 11 L-Glutamate + 390 ADP + 11 L-Methionine + 18 L-Serine + 21 L-Alanine + 4 L-Aspartate + 31 Glycine + 15 L-Asparagine + 14 L-Arginine + 3 L-Tryptophan + 9 L-Phenylalanine + 14 L-Lysine + 12 L-Tyrosine + 18 L-Threonine + 5 L-Cysteine + 30 L-Leucine + 6 L-Histidine + 26 L-Valine + 12 L-Proline + 24 L-Isoleucine  (cytoplasm)

3930. PAS_chr1-1_0081_COPII_TransM_ERGL1B_sec_Sec12p_Sar1p_Sec23p_Sec24p_Bet1p_Bos1p_complex Pre budding complex forming for soluble proteins (PAS_chr1-1_0081_COPII_TransM_ERGL1B_sec_Sec12p_Sar1p_Sec23p_Sec24p_Bet1p_Bos1p_complex)
   H2O + GTP + PAS_chr1-1_0081 => Phosphate + H+ + GDP + PAS_chr1-1_0081_COP_coated  (endoplasmic reticulum)

3931. PAS_chr1-1_0081_COPII_TransM_ERGL1B_sec_Sec12p_Sar1p_Shl23p_Lst1p_Bet1p_Bos1p_complex Pre budding complex forming for soluble proteins (PAS_chr1-1_0081_COPII_TransM_ERGL1B_sec_Sec12p_Sar1p_Shl23p_Lst1p_Bet1p_Bos1p_complex)
   H2O + GTP + PAS_chr1-1_0081 => Phosphate + H+ + GDP + PAS_chr1-1_0081_COP_coated  (endoplasmic reticulum)

3932. PAS_chr1-1_0081 Mature (PAS_chr1-1_0081_Mature)
   PAS_chr1-1_0081 => PAS_chr1-1_0081_mature  (Golgi)

3933. PAS_chr1-1_0103_degradation_misfolding_c
   PAS_chr1-1_0103_misfolding => PAS_chr1-1_0103_subunit  (cytoplasm)

3934. r_PAS_chr1-1_0103_subunit_degradation
   370 H2O + 370 ATP + PAS_chr1-1_0103_subunit => 370 H+ + 370 Phosphate + 14 L-Glutamine + 15 L-Glutamate + 370 ADP + 4 L-Methionine + 22 L-Serine + 15 L-Alanine + 21 L-Aspartate + 18 Glycine + 9 L-Asparagine + 11 L-Arginine + 10 L-Tryptophan + 16 L-Phenylalanine + 12 L-Lysine + 10 L-Tyrosine + 19 L-Threonine + 6 L-Cysteine + 20 L-Leucine + 9 L-Histidine + 12 L-Valine + 24 L-Proline + 19 L-Isoleucine  (cytoplasm)

3935. PAS chr1-1 0103 OG M1 M8 GLNG Golgi N linked glycosylation I sec Och1p complex (PAS_chr1-1_0103_GLNG_Golgi_N_linked_glycosylation_I_sec_Och1p_complex)
   GDP-D-mannose + PAS_chr1-1_0103_OG_M1_M8 => GDP + PAS_chr1-1_0103_OG_M1_M8_GNG_G1  (Golgi)

3936. PAS chr1-1 0103 OG M1 M8 GLNG Golgi N linked glycosylation II sec MPOLI complex (PAS_chr1-1_0103_GLNG_Golgi_N_linked_glycosylation_II_sec_MPOLI_complex)
   1.8 GDP-D-mannose + PAS_chr1-1_0103_OG_M1_M8_GNG_G1 => 1.8 GDP + PAS_chr1-1_0103_OG_M1_M8_GNG_G2  (Golgi)

3937. PAS chr1-1 0103 OG M1 M8 GLNG Golgi N linked glycosylation III sec MPoLII complex (PAS_chr1-1_0103_GLNG_Golgi_N_linked_glycosylation_III_sec_MPoLII_complex)
   6 GDP-D-mannose + PAS_chr1-1_0103_OG_M1_M8_GNG_G2 => 6 GDP + PAS_chr1-1_0103_OG_M1_M8_GNG_G3  (Golgi)

3938. PAS chr1-1 0103 OG M1 M8 GLNG Golgi N linked glycosylation II sec Mnn2pA complex (PAS_chr1-1_0103_GLNG_Golgi_N_linked_glycosylation_II_sec_Mnn2pA_complex)
   0.2 GDP-D-mannose + PAS_chr1-1_0103_OG_M1_M8_GNG_G3 => 0.2 GDP + PAS_chr1-1_0103_OG_M1_M8_GNG_G4  (Golgi)

3939. PAS chr1-1 0103 OG M1 M8 GNG G4 GLOG Golgi O linked manosylation I sec KTR complex (PAS_chr1-1_0103_GLOG_Golgi_O_linked_manosylation_I_sec_KTR_complex)
   4 GDP-D-mannose + PAS_chr1-1_0103_OG_M1_M8_GNG_G4 => 4 GDP + PAS_chr1-1_0103_OG_M1_M8_GNG_G4_GOG_G1  (Golgi)

3940. PAS_chr1-1_0103_OG_M1_M8_GNG_G4_GOG_G1 Mature (PAS_chr1-1_0103_Mature)
   PAS_chr1-1_0103_OG_M1_M8_GNG_G4_GOG_G1 => PAS_chr1-1_0103_OG_M1_M8_GNG_G4_GOG_G1_mature  (Golgi)

3941. PAS chr1-1 0103 OG M1 M8 GLNG Golgi N linked glycosylation II sec Mnn2pB complex (PAS_chr1-1_0103_GLNG_Golgi_N_linked_glycosylation_II_sec_Mnn2pB_complex)
   0.2 GDP-D-mannose + PAS_chr1-1_0103_OG_M1_M8_GNG_G3 => 0.2 GDP + PAS_chr1-1_0103_OG_M1_M8_GNG_G4  (Golgi)

3942. PAS chr1-1 0103 OG M1 M8 GLNG Golgi N linked glycosylation II sec Mnn2pC complex (PAS_chr1-1_0103_GLNG_Golgi_N_linked_glycosylation_II_sec_Mnn2pC_complex)
   0.2 GDP-D-mannose + PAS_chr1-1_0103_OG_M1_M8_GNG_G3 => 0.2 GDP + PAS_chr1-1_0103_OG_M1_M8_GNG_G4  (Golgi)

3943. PAS chr1-1 0117 ERAD misfold sec Kar2p complex (PAS_chr1-1_0117_misfold_ERAD_sec_Kar2p_complex)
   31 ATP + 31 H2O + PAS_chr1-1_0117 => 31 ADP + 31 Phosphate + 31 H+ + PAS_chr1-1_0117_misf  (endoplasmic reticulum)

3944. PAS_chr1-1_0117_ERAD2B
   PAS_chr1-1_0117_misf => PAS_chr1-1_0117_misf_G1  (endoplasmic reticulum)

3945. PAS_chr1-1_0117_ER no real function3 (PAS_chr1-1_0117_ERAD3B)
   PAS_chr1-1_0117_misf_G1 => PAS_chr1-1_0117_misf_G2  (endoplasmic reticulum)

3946. PAS_chr1-1_0117_ER no real function4 (PAS_chr1-1_0117_ERAD4B)
   PAS_chr1-1_0117_misf_G2 => PAS_chr1-1_0117_misf_G3  (endoplasmic reticulum)

3947. PAS chr1-1 0117 GPImisfoldII (PAS_chr1-1_0117_ERAD5B)
   PAS_chr1-1_0117_misf_G3 => PAS_chr1-1_0117_misf_G4  (endoplasmic reticulum)

3948. PAS_chr1-1_0117_Survaliancecplx formation of misfoled protein_Yos9p_Hrd3p_Hrd1p_Usa1p_Der1p (PAS_chr1-1_0117_ERADL_sec_Ubc6p_Ubc7p_Yos9p_Hrd1p_Hrd3p_Der1p_Usa1p_complex)
   PAS_chr1-1_0117_misf_G4 => PAS_chr1-1_0117_misf_G5  (endoplasmic reticulum)

3949. PAS_chr1-1_0117_cycle_accumulation
   PAS_chr1-1_0117_misf => PAS_chr1-1_0117_misf2  (endoplasmic reticulum)

3950. PAS chr1-1 0117 cycle accumulation sec acc kar2p complex (PAS_chr1-1_0117_cycle_accumulation_sec_acc_Kar2p_complex)
   310 ATP + 310 H2O + PAS_chr1-1_0117_misf2 => 310 ADP + 310 Phosphate + 310 H+ + PAS_chr1-1_0117_misfolding_acc  (endoplasmic reticulum)

3951. PAS chr1-1 0117 ERAD sec Dsk2p Rad23p Uba1p complex (PAS_chr1-1_0117_ERAD7C_sec_Dsk2p_Rad23p_Uba1p_complex)
   PAS_chr1-1_0117_misf_G6 => PAS_chr1-1_0117_misfolding  (cytoplasm)

3952. PAS_chr1-1_0117_degradation_misfolding_c
   PAS_chr1-1_0117_misfolding => PAS_chr1-1_0117_subunit  (cytoplasm)

3953. r_PAS_chr1-1_0117_subunit_degradation
   1587 H2O + 1587 ATP + PAS_chr1-1_0117_subunit => 1587 H+ + 1587 Phosphate + 35 L-Glutamine + 64 L-Glutamate + 1587 ADP + 22 L-Methionine + 111 L-Serine + 97 L-Alanine + 80 L-Aspartate + 75 Glycine + 40 L-Asparagine + 60 L-Arginine + 18 L-Tryptophan + 57 L-Phenylalanine + 62 L-Lysine + 12 L-Tyrosine + 81 L-Threonine + 14 L-Cysteine + 133 L-Leucine + 23 L-Histidine + 103 L-Valine + 48 L-Proline + 87 L-Isoleucine  (cytoplasm)

3954. PAS_chr1-1_0117_COPII_TransM_ERGL1B_sec_Sec12p_Sar1p_Sec23p_Sec24p_Bet1p_Bos1p_complex Pre budding complex forming for soluble proteins (PAS_chr1-1_0117_COPII_TransM_ERGL1B_sec_Sec12p_Sar1p_Sec23p_Sec24p_Bet1p_Bos1p_complex)
   H2O + GTP + PAS_chr1-1_0117 => Phosphate + H+ + GDP + PAS_chr1-1_0117_COP_coated  (endoplasmic reticulum)

3955. PAS_chr1-1_0117_COPII_TransM_ERGL1B_sec_Sec12p_Sar1p_Shl23p_Lst1p_Bet1p_Bos1p_complex Pre budding complex forming for soluble proteins (PAS_chr1-1_0117_COPII_TransM_ERGL1B_sec_Sec12p_Sar1p_Shl23p_Lst1p_Bet1p_Bos1p_complex)
   H2O + GTP + PAS_chr1-1_0117 => Phosphate + H+ + GDP + PAS_chr1-1_0117_COP_coated  (endoplasmic reticulum)

3956. PAS_chr1-1_0117 Mature (PAS_chr1-1_0117_Mature)
   PAS_chr1-1_0117 => PAS_chr1-1_0117_mature  (Golgi)

3957. PAS_chr1-1_0124 folding into m (PAS_chr1-1_0124_folding_m)
   PAS_chr1-1_0124_peptide => PAS_chr1-1_0124_folding  (mitochondrion)

3958. NADH2_u6mh_no_1_fwd_complex_formation
   PAS_chr2-1_0456_folding [mitochondrion] + PAS_chr3_0808_folding [mitochondrion] + PAS_chr4_0120_folding [mitochondrion] + PAS_chr2-2_0366_folding [mitochondrion] + PAS_chr2-2_0235_folding [mitochondrion] + PAS_chr3_0585_folding [mitochondrion] + PAS_chr3_0619_folding [mitochondrion] + PAS_chr2-2_0462_folding [mitochondrion] + PAS_chr2-1_0359_folding [mitochondrion] + PAS_chr1-4_0575_folding [mitochondrion] + PAS_chr1-4_0371_folding [mitochondrion] + PAS_chr4_0535_folding [mitochondrion] + PAS_chr4_0355_folding [mitochondrion] + PAS_chr3_1188_folding [mitochondrion] + PAS_chr4_0142_folding [mitochondrion] + PAS_chr1-4_0039_folding [mitochondrion] + PAS_chr1-3_0210_folding [mitochondrion] + PAS_chr2-2_0169_folding [mitochondrion] + PAS_chr2-2_0035_folding [mitochondrion] + PAS_chr1-1_0172_folding [mitochondrion] + PAS_chr4_0960_folding [mitochondrion] + PAS_chr1-3_0117_folding [mitochondrion] + PAS_chr1-1_0124_folding [mitochondrion] + PAS_chr1-4_0274_folding [mitochondrion] + PAS_chr4_0245_folding [mitochondrion] + PAS_chr3_0104_folding [mitochondrion] + PAS_chr3_0907_folding [mitochondrion] + PAS_chr3_0911_folding [mitochondrion] + PAS_chr4_0283_folding [mitochondrion] + PAS_chr3_1199_folding [mitochondrion] => NADH2_u6mh_no_1_fwd_complex [cytoplasm]

3959. PAS_chr1-1_0124 Misfolding (PAS_chr1-1_0124_misfold_m)
   PAS_chr1-1_0124_folding => PAS_chr1-1_0124_misfolding  (mitochondrion)

3960. PAS_chr1-1_0124 Misfolding (PAS_chr1-1_0124_degradation_misfolding_m)
   PAS_chr1-1_0124_misfolding => PAS_chr1-1_0124_subunit  (mitochondrion)

3961. PAS_chr1-1_0127_degradation_misfolding_c
   PAS_chr1-1_0127_misfolding => PAS_chr1-1_0127_subunit  (cytoplasm)

3962. r_PAS_chr1-1_0127_subunit_degradation
   481 H2O + 481 ATP + PAS_chr1-1_0127_subunit => 481 H+ + 481 Phosphate + 6 L-Glutamine + 26 L-Glutamate + 481 ADP + 6 L-Methionine + 30 L-Serine + 28 L-Alanine + 25 L-Aspartate + 33 Glycine + 11 L-Asparagine + 8 L-Arginine + 4 L-Tryptophan + 11 L-Phenylalanine + 22 L-Lysine + 18 L-Tyrosine + 20 L-Threonine + 2 L-Cysteine + 40 L-Leucine + 11 L-Histidine + 35 L-Valine + 13 L-Proline + 22 L-Isoleucine  (cytoplasm)

3963. PAS chr1-1 0127 M8 GLNG Golgi N linked glycosylation I sec Och1p complex (PAS_chr1-1_0127_GLNG_Golgi_N_linked_glycosylation_I_sec_Och1p_complex)
   GDP-D-mannose + PAS_chr1-1_0127_M8 => GDP + PAS_chr1-1_0127_M8_GNG_G1  (Golgi)

3964. PAS chr1-1 0127 M8 GLNG Golgi N linked glycosylation II sec MPOLI complex (PAS_chr1-1_0127_GLNG_Golgi_N_linked_glycosylation_II_sec_MPOLI_complex)
   1.8 GDP-D-mannose + PAS_chr1-1_0127_M8_GNG_G1 => 1.8 GDP + PAS_chr1-1_0127_M8_GNG_G2  (Golgi)

3965. PAS chr1-1 0127 M8 GLNG Golgi N linked glycosylation III sec MPoLII complex (PAS_chr1-1_0127_GLNG_Golgi_N_linked_glycosylation_III_sec_MPoLII_complex)
   6 GDP-D-mannose + PAS_chr1-1_0127_M8_GNG_G2 => 6 GDP + PAS_chr1-1_0127_M8_GNG_G3  (Golgi)

3966. PAS chr1-1 0127 M8 GLNG Golgi N linked glycosylation II sec Mnn2pA complex (PAS_chr1-1_0127_GLNG_Golgi_N_linked_glycosylation_II_sec_Mnn2pA_complex)
   0.2 GDP-D-mannose + PAS_chr1-1_0127_M8_GNG_G3 => 0.2 GDP + PAS_chr1-1_0127_M8_GNG_G4  (Golgi)

3967. PAS_chr1-1_0127_M8_GNG_G4 Mature (PAS_chr1-1_0127_Mature)
   PAS_chr1-1_0127_M8_GNG_G4 => PAS_chr1-1_0127_M8_GNG_G4_mature  (Golgi)

3968. PAS chr1-1 0127 M8 GLNG Golgi N linked glycosylation II sec Mnn2pB complex (PAS_chr1-1_0127_GLNG_Golgi_N_linked_glycosylation_II_sec_Mnn2pB_complex)
   0.2 GDP-D-mannose + PAS_chr1-1_0127_M8_GNG_G3 => 0.2 GDP + PAS_chr1-1_0127_M8_GNG_G4  (Golgi)

3969. PAS chr1-1 0127 M8 GLNG Golgi N linked glycosylation II sec Mnn2pC complex (PAS_chr1-1_0127_GLNG_Golgi_N_linked_glycosylation_II_sec_Mnn2pC_complex)
   0.2 GDP-D-mannose + PAS_chr1-1_0127_M8_GNG_G3 => 0.2 GDP + PAS_chr1-1_0127_M8_GNG_G4  (Golgi)

3970. PAS_chr1-1_0129 folding into m (PAS_chr1-1_0129_folding_m)
   PAS_chr1-1_0129_peptide => PAS_chr1-1_0129_folding  (mitochondrion)

3971. PAS_chr1-1_0129 Misfolding (PAS_chr1-1_0129_misfold_m)
   PAS_chr1-1_0129_folding => PAS_chr1-1_0129_misfolding  (mitochondrion)

3972. PAS_chr1-1_0129 Misfolding (PAS_chr1-1_0129_degradation_misfolding_m)
   PAS_chr1-1_0129_misfolding => PAS_chr1-1_0129_subunit  (mitochondrion)

3973. PAS_chr1-1_0155 folding into n (PAS_chr1-1_0155_folding_n)
   PAS_chr1-1_0155_peptide => PAS_chr1-1_0155_folding  (nucleus)

3974. PAS_chr1-1_0155 Misfolding (PAS_chr1-1_0155_misfold_n)
   PAS_chr1-1_0155_folding => PAS_chr1-1_0155_misfolding  (nucleus)

3975. PAS_chr1-1_0155 Misfolding (PAS_chr1-1_0155_degradation_misfolding_n)
   PAS_chr1-1_0155_misfolding => PAS_chr1-1_0155_subunit  (nucleus)

3976. PAS chr1-1 0158 ERAD misfold sec Kar2p complex (PAS_chr1-1_0158_misfold_ERAD_sec_Kar2p_complex)
   7 ATP + 7 H2O + PAS_chr1-1_0158 => 7 ADP + 7 Phosphate + 7 H+ + PAS_chr1-1_0158_misf  (endoplasmic reticulum)

3977. PAS_chr1-1_0158_ERAD2B
   PAS_chr1-1_0158_misf => PAS_chr1-1_0158_misf_G1  (endoplasmic reticulum)

3978. PAS_chr1-1_0158_ER no real function3 (PAS_chr1-1_0158_ERAD3B)
   PAS_chr1-1_0158_misf_G1 => PAS_chr1-1_0158_misf_G2  (endoplasmic reticulum)

3979. PAS_chr1-1_0158_ER no real function4 (PAS_chr1-1_0158_ERAD4B)
   PAS_chr1-1_0158_misf_G2 => PAS_chr1-1_0158_misf_G3  (endoplasmic reticulum)

3980. PAS chr1-1 0158 GPImisfoldII (PAS_chr1-1_0158_ERAD5B)
   PAS_chr1-1_0158_misf_G3 => PAS_chr1-1_0158_misf_G4  (endoplasmic reticulum)

3981. PAS_chr1-1_0158_Survaliancecplx formation of misfoled protein_Yos9p_Hrd3p_Hrd1p_Usa1p_Der1p (PAS_chr1-1_0158_ERADL_sec_Ubc6p_Ubc7p_Yos9p_Hrd1p_Hrd3p_Der1p_Usa1p_complex)
   PAS_chr1-1_0158_misf_G4 => PAS_chr1-1_0158_misf_G5  (endoplasmic reticulum)

3982. PAS_chr1-1_0158_cycle_accumulation
   PAS_chr1-1_0158_misf => PAS_chr1-1_0158_misf2  (endoplasmic reticulum)

3983. PAS chr1-1 0158 cycle accumulation sec acc kar2p complex (PAS_chr1-1_0158_cycle_accumulation_sec_acc_Kar2p_complex)
   70 ATP + 70 H2O + PAS_chr1-1_0158_misf2 => 70 ADP + 70 Phosphate + 70 H+ + PAS_chr1-1_0158_misfolding_acc  (endoplasmic reticulum)

3984. PAS chr1-1 0158 ERAD sec Dsk2p Rad23p Uba1p complex (PAS_chr1-1_0158_ERAD7C_sec_Dsk2p_Rad23p_Uba1p_complex)
   PAS_chr1-1_0158_misf_G6 => PAS_chr1-1_0158_misfolding  (cytoplasm)

3985. PAS_chr1-1_0158_degradation_misfolding_c
   PAS_chr1-1_0158_misfolding => PAS_chr1-1_0158_subunit  (cytoplasm)

3986. r_PAS_chr1-1_0158_subunit_degradation
   341 H2O + 341 ATP + PAS_chr1-1_0158_subunit => 341 H+ + 341 Phosphate + 7 L-Glutamine + 10 L-Glutamate + 341 ADP + 9 L-Methionine + 16 L-Serine + 31 L-Alanine + 6 L-Aspartate + 27 Glycine + 16 L-Asparagine + 6 L-Arginine + 6 L-Tryptophan + 22 L-Phenylalanine + 7 L-Lysine + 8 L-Tyrosine + 18 L-Threonine + 4 L-Cysteine + 24 L-Leucine + 7 L-Histidine + 22 L-Valine + 8 L-Proline + 10 L-Isoleucine  (cytoplasm)

3987. PAS_chr1-1_0158_COPII_TransM_ERGL1B_sec_Sec12p_Sar1p_Sec23p_Sec24p_Bet1p_Bos1p_complex Pre budding complex forming for soluble proteins (PAS_chr1-1_0158_COPII_TransM_ERGL1B_sec_Sec12p_Sar1p_Sec23p_Sec24p_Bet1p_Bos1p_complex)
   H2O + GTP + PAS_chr1-1_0158 => Phosphate + H+ + GDP + PAS_chr1-1_0158_COP_coated  (endoplasmic reticulum)

3988. PAS_chr1-1_0158_COPII_TransM_ERGL1B_sec_Sec12p_Sar1p_Shl23p_Lst1p_Bet1p_Bos1p_complex Pre budding complex forming for soluble proteins (PAS_chr1-1_0158_COPII_TransM_ERGL1B_sec_Sec12p_Sar1p_Shl23p_Lst1p_Bet1p_Bos1p_complex)
   H2O + GTP + PAS_chr1-1_0158 => Phosphate + H+ + GDP + PAS_chr1-1_0158_COP_coated  (endoplasmic reticulum)

3989. PAS_chr1-1_0158 Mature (PAS_chr1-1_0158_Mature)
   PAS_chr1-1_0158 => PAS_chr1-1_0158_mature  (Golgi)

3990. PAS_chr1-1_0169 folding into m (PAS_chr1-1_0169_folding_m)
   PAS_chr1-1_0169_peptide => PAS_chr1-1_0169_folding  (mitochondrion)

3991. PAS_chr1-1_0169 Misfolding (PAS_chr1-1_0169_misfold_m)
   PAS_chr1-1_0169_folding => PAS_chr1-1_0169_misfolding  (mitochondrion)

3992. PAS_chr1-1_0169 Misfolding (PAS_chr1-1_0169_degradation_misfolding_m)
   PAS_chr1-1_0169_misfolding => PAS_chr1-1_0169_subunit  (mitochondrion)

3993. PAS_chr1-1_0172_DSB_PDI_BIP_NEFS_complex Formation of folding complex with Kar2ATP and disulfide bond formation (PAS_chr1-1_0172_DSB_sec_BIP_NEFS_complex)
   2.875 ATP + 2.875 H2O + PAS_chr1-1_0172 => 2.875 ADP + 2.875 Phosphate + 2.875 H+ + PAS_chr1-1_0172_Kar2ATPcplx  (endoplasmic reticulum)

3994. PAS_chr1-1_0172_DSB_PDI_II_PDI1_ERV2_Ero1p_complex Formation of folding complex with Kar2ATP and disulfide bond formation (PAS_chr1-1_0172_DSB_PDI_II_sec_PDI1_ERV2_Ero1p_complex)
   2 PDI-ox + PAS_chr1-1_0172_Kar2ATPcplx => 2 PDI + PAS_chr1-1_0172_DSB  (endoplasmic reticulum)

3995. PAS chr1-1 0172 DSB ERAD misfold sec Kar2p complex (PAS_chr1-1_0172_misfold_ERAD_sec_Kar2p_complex)
   3 ATP + 3 H2O + PAS_chr1-1_0172_DSB => 3 ADP + 3 Phosphate + 3 H+ + PAS_chr1-1_0172_DSB_misf  (endoplasmic reticulum)

3996. PAS chr1-1 0172 DSB ERAD2A sec Pdi1p complex (PAS_chr1-1_0172_ERAD2A_sec_Pdi1p_complex)
   4 Reduced glutathione + PAS_chr1-1_0172_DSB_misf => 4 H+ + 2 Oxidized glutathione + PAS_chr1-1_0172_DSB_misf_G1  (endoplasmic reticulum)

3997. PAS_chr1-1_0172_DSB_ER no real function3 (PAS_chr1-1_0172_ERAD3B)
   PAS_chr1-1_0172_DSB_misf_G1 => PAS_chr1-1_0172_DSB_misf_G2  (endoplasmic reticulum)

3998. PAS_chr1-1_0172_DSB_ER no real function4 (PAS_chr1-1_0172_ERAD4B)
   PAS_chr1-1_0172_DSB_misf_G2 => PAS_chr1-1_0172_DSB_misf_G3  (endoplasmic reticulum)

3999. PAS chr1-1 0172 DSB GPImisfoldII (PAS_chr1-1_0172_ERAD5B)
   PAS_chr1-1_0172_DSB_misf_G3 => PAS_chr1-1_0172_DSB_misf_G4  (endoplasmic reticulum)

4000. PAS_chr1-1_0172_DSB_Survaliancecplx formation of misfoled protein_Yos9p_Hrd3p_Hrd1p_Usa1p_Der1p (PAS_chr1-1_0172_ERADL_sec_Ubc6p_Ubc7p_Yos9p_Hrd1p_Hrd3p_Der1p_Usa1p_complex)
   PAS_chr1-1_0172_DSB_misf_G4 => PAS_chr1-1_0172_DSB_misf_G5  (endoplasmic reticulum)